A KEGG organism pathway
Organism: Pseudomonas aeruginosa c7447m (Prokaryotes > Bacteria > other Gammaproteobacteria > Pseudomonas)
Projected from a reference pathway through KEGG orthologs, so not all of it need apply to this organism.

Reaction sequence 1
Step 1: Chorismate <=> 4-Hydroxybenzoate. 4-Hydroxybenzoate + Pyruvate <=> Chorismate (R01302, EC 4.1.3.40). Catalysed by chorismate lyase: M802_5535.
Step 2: 4-Hydroxybenzoate + all-trans-Polyprenyl diphosphate => 4-Hydroxy-3-polyprenylbenzoate. all-trans-Polyprenyl diphosphate + 4-Hydroxybenzoate <=> 4-Hydroxy-3-polyprenylbenzoate + Diphosphate (R05000, EC 2.5.1.39). Catalysed by 4-hydroxybenzoate polyprenyltransferase: ubiA (M802_5536).
Step 3: 4-Hydroxy-3-polyprenylbenzoate => 2-Polyprenylphenol. 2-Polyprenylphenol + CO2 <=> 4-Hydroxy-3-polyprenylbenzoate (R04985, EC 4.1.1.98). Catalysed by 4-hydroxy-3-polyprenylbenzoate decarboxylase: ubiD (M802_5414); flavin prenyltransferase: M802_4146.
Step 4: 2-Polyprenylphenol => 2-Polyprenyl-6-hydroxyphenol. 2-Polyprenylphenol + NADPH + H+ + Oxygen <=> 2-Polyprenyl-6-hydroxyphenol + NADP+ + H2O (R08768, EC 1.14.13.240). Catalysed by 2-polyprenylphenol 6-hydroxylase: M802_5397.
Step 5: 2-Polyprenyl-6-hydroxyphenol => 2-Polyprenyl-6-methoxyphenol. 2-Polyprenyl-6-hydroxyphenol + S-Adenosyl-L-methionine <=> 2-Polyprenyl-6-methoxyphenol + S-Adenosyl-L-homocysteine (R08769, EC 2.1.1.222). Catalysed by 2-polyprenyl-6-hydroxyphenyl methylase / 3-demethylubiquinone-9 3-methyltransferase: ubiG (M802_3280).
Step 6: 2-Polyprenyl-6-methoxyphenol => 2-Methoxy-6-all-trans-polyprenyl-1,4-benzoquinol. 2-Polyprenyl-6-methoxyphenol + Oxygen <=> 2-Methoxy-6-all-trans-polyprenyl-1,4-benzoquinol + H2O (R12658, EC 1.14.13.-). Catalysed by 2-octaprenyl-6-methoxyphenol hydroxylase: ubiH (M802_5399).
Step 7: 2-Methoxy-6-all-trans-polyprenyl-1,4-benzoquinol => 5-Methoxy-2-methyl-3-(all-trans-polyprenyl)benzene-1,4-diol. S-Adenosyl-L-methionine + 2-Methoxy-6-all-trans-polyprenyl-1,4-benzoquinol <=> S-Adenosyl-L-homocysteine + 5-Methoxy-2-methyl-3-(all-trans-polyprenyl)benzene-1,4-diol (R09737, EC 2.1.1.201). Catalysed by demethylmenaquinone methyltransferase / 2-methoxy-6-polyprenyl-1,4-benzoquinol methylase: M802_5234.
Step 8: 5-Methoxy-2-methyl-3-(all-trans-polyprenyl)benzene-1,4-diol => 3-Demethylubiquinol. 5-Methoxy-2-methyl-3-(all-trans-polyprenyl)benzene-1,4-diol + Reduced acceptor + Oxygen <=> 3-Demethylubiquinol + Acceptor + H2O (R12067, EC 1.14.99.60). Catalysed by 3-demethoxyubiquinol 3-hydroxylase: coq7 (M802_667).
Step 9: 3-Demethylubiquinol => Ubiquinol. S-Adenosyl-L-methionine + 3-Demethylubiquinol <=> S-Adenosyl-L-homocysteine + Ubiquinol (R12657, EC 2.1.1.64). Catalysed by 2-polyprenyl-6-hydroxyphenyl methylase / 3-demethylubiquinone-9 3-methyltransferase: ubiG.

Reaction sequence 2
Step 1: Chorismate <=> 4-Hydroxybenzoate. Reaction R01302 (M802_5535), as in step 1 of reaction sequence 1.
Step 2: 4-Hydroxybenzoate + all-trans-Polyprenyl diphosphate => 4-Hydroxy-3-polyprenylbenzoate. Reaction R05000 (ubiA), as in step 2 of reaction sequence 1.
Step 3: 4-Hydroxy-3-polyprenylbenzoate => 2-Polyprenylphenol. Reaction R04985 (ubiD, M802_4146), as in step 3 of reaction sequence 1.
Step 4: 2-Polyprenylphenol => 2-Polyprenyl-6-hydroxyphenol. 2-Polyprenylphenol + Prephenate + Acceptor <=> 2-Polyprenyl-6-hydroxyphenol + Phenylpyruvate + CO2 + Reduced acceptor (R13439, EC 1.97.1.15). Catalysed by 2-(all-trans-polyprenyl)phenol 6-hydroxylase (prephenate) UbiU: M802_4040; 2-(all-trans-polyprenyl)phenol 6-hydroxylase (prephenate) UbiV: M802_4039.
Step 5: 2-Polyprenyl-6-hydroxyphenol => 2-Polyprenyl-6-methoxyphenol. Reaction R08769 (ubiG), as in step 5 of reaction sequence 1.
Step 6: 2-Polyprenyl-6-methoxyphenol => 2-Methoxy-6-all-trans-polyprenyl-1,4-benzoquinol. 2-Polyprenyl-6-methoxyphenol + Prephenate + Acceptor <=> 2-Methoxy-6-all-trans-polyprenyl-1,4-benzoquinol + Phenylpyruvate + CO2 + Reduced acceptor (R13440, EC 1.97.1.15). Catalysed by 2-(all-trans-polyprenyl)phenol 6-hydroxylase (prephenate) UbiU: M802_4040; 2-(all-trans-polyprenyl)phenol 6-hydroxylase (prephenate) UbiV: M802_4039.
Step 7: 2-Methoxy-6-all-trans-polyprenyl-1,4-benzoquinol => 5-Methoxy-2-methyl-3-(all-trans-polyprenyl)benzene-1,4-diol. Reaction R09737 (M802_5234), as in step 7 of reaction sequence 1.
Step 8: 5-Methoxy-2-methyl-3-(all-trans-polyprenyl)benzene-1,4-diol => 3-Demethylubiquinol. 5-Methoxy-2-methyl-3-(all-trans-polyprenyl)benzene-1,4-diol + Prephenate + Acceptor <=> 3-Demethylubiquinol + Phenylpyruvate + CO2 + Reduced acceptor (R13441, EC 1.97.1.15). Catalysed by 2-(all-trans-polyprenyl)phenol 6-hydroxylase (prephenate) UbiU: M802_4040; 2-(all-trans-polyprenyl)phenol 6-hydroxylase (prephenate) UbiV: M802_4039.
Step 9: 3-Demethylubiquinol => Ubiquinol. Reaction R12657 (ubiG), as in step 9 of reaction sequence 1.

Further reactions
  Chorismate <=> Isochorismate (R01717, EC 5.4.4.2). Catalysed by salicylate biosynthesis isochorismate synthase: M802_4361.
  1,4-Dihydroxy-2-naphthoyl-CoA => 1,4-Dihydroxy-2-naphthoate. 1,4-Dihydroxy-2-naphthoyl-CoA + H2O <=> 1,4-Dihydroxy-2-naphthoate + CoA (R07262, EC 3.1.2.28). Catalysed by 1,4-dihydroxy-2-naphthoyl-CoA hydrolase: M802_1660.
  Demethylmenaquinol => Menaquinol. Demethylmenaquinol + S-Adenosyl-L-methionine <=> Menaquinol + S-Adenosyl-L-homocysteine (R09736, EC 2.1.1.163). Catalysed by demethylmenaquinone methyltransferase / 2-methoxy-6-polyprenyl-1,4-benzoquinol methylase: M802_5234.
  Phylloquinone => Phylloquinol. Phylloquinone + NADH + H+ <=> Phylloquinol + NAD+ (R03816, EC 1.6.5.2). Catalysed by NAD(P)H dehydrogenase (quinone): M802_1259, M802_1260, M802_5145, M802_876; NAD(P)H dehydrogenase (quinone): wrbA (M802_978).
  Links 2-Polyprenyl-3-methyl-6-methoxy-1,4-benzoquinone and 2-Polyprenyl-3-methyl-5-hydroxy-6-methoxy-1,4-benzoquinone. 2-Polyprenyl-3-methyl-6-methoxy-1,4-benzoquinone + Reduced acceptor + Oxygen <=> 2-Polyprenyl-3-methyl-5-hydroxy-6-methoxy-1,4-benzoquinone + Acceptor + H2O (R08775, EC 1.14.13.-). Catalysed by 3-demethoxyubiquinol 3-hydroxylase: coq7.
  Menaquinone => Menaquinol. Menaquinone + H+ + NADH <=> Menaquinol + NAD+ (R02964, EC 1.6.5.2). Catalysed by NAD(P)H dehydrogenase (quinone): M802_1259, M802_1260, M802_5145, M802_876; NAD(P)H dehydrogenase (quinone): wrbA.
  3-(4-Hydroxyphenyl)pyruvate => Homogentisate. 3-(4-Hydroxyphenyl)pyruvate + Oxygen <=> Homogentisate + CO2 (R02521, EC 1.13.11.27). Catalysed by 4-hydroxyphenylpyruvate dioxygenase: hppD (M802_889).
  4-Hydroxybenzoyl-CoA => 4-Hydroxybenzoate. 4-Hydroxybenzoyl-CoA + H2O <=> 4-Hydroxybenzoate + CoA (R01301, EC 3.1.2.23). Catalysed by 4-hydroxybenzoyl-CoA thioesterase: ybgC (M802_998).
  2-Polyprenyl-6-methoxyphenol + Oxygen <=> 2-Polyprenyl-6-methoxy-1,4-benzoquinone + H2O (R08773, EC 1.14.13.-). Catalysed by 2-octaprenyl-6-methoxyphenol hydroxylase: ubiH.
  2-Polyprenyl-6-methoxy-1,4-benzoquinone + S-Adenosyl-L-methionine <=> 2-Polyprenyl-3-methyl-6-methoxy-1,4-benzoquinone + S-Adenosyl-L-homocysteine (R08774). Catalysed by demethylmenaquinone methyltransferase / 2-methoxy-6-polyprenyl-1,4-benzoquinol methylase: M802_5234.

Other genes on the map
  M802_4038: hypothetical protein [K24843]

Compounds on the reference map, across all species
L-Tyrosine; 4-Hydroxybenzoate; p-Coumaroyl-CoA; Chorismate; Geranyl diphosphate; Geranylgeranyl diphosphate; Ubiquinol; Ubiquinone; trans-Cinnamate; Homogentisate; 4-Coumarate; Menaquinone; Isochorismate; 3-(4-Hydroxyphenyl)pyruvate; Phylloquinone; alpha-Tocopherol; gamma-Tocopherol; 2-Succinylbenzoate; 4-Hydroxybenzoyl-CoA; 2-Succinylbenzoyl-CoA; Phylloquinol; 1,4-Dihydroxy-2-naphthoate; (R)-3-(4-Hydroxyphenyl)lactate; 4-(beta-D-Glucosyloxy)benzoate; all-trans-Nonaprenyl diphosphate; Phytyl diphosphate; 2-Polyprenylphenol; (1R,6R)-6-Hydroxy-2-succinylcyclohexa-2,4-diene-1-carboxylate; Menaquinol; all-trans-Polyprenyl diphosphate; 4-Hydroxy-3-polyprenylbenzoate; Vitamin K1 epoxide; Spirodilactone; Geranylhydroquinone; 2-Phytyl-1,4-naphthoquinone; delta-Tocopherol; beta-Tocopherol; alpha-Tocotrienol; beta-Tocotrienol; gamma-Tocotrienol; delta-Tocotrienol; 1,4-Dihydroxy-2-naphthoyl-CoA; 2-Methyl-6-phytylquinol; 2,3-Dimethyl-5-phytylquinol; 2-Succinyl-5-enolpyruvyl-6-hydroxy-3-cyclohexene-1-carboxylate; Plastoquinol-9; Futalosine; Dehypoxanthine futalosine; Cyclic dehypoxanthine futalosine; 1,4-Dihydroxy-6-naphthoate; Shikonin; 2-Polyprenyl-6-hydroxyphenol; 2-Polyprenyl-6-methoxyphenol; 3,4-Dihydroxy-5-polyprenylbenzoate; 3-Methoxy-4-hydroxy-5-polyprenylbenzoate; 2-Polyprenyl-3-methyl-6-methoxy-1,4-benzoquinone; 2-Polyprenyl-3-methyl-5-hydroxy-6-methoxy-1,4-benzoquinone; 2-Methyl-6-solanyl-1,4-benzoquinol; Geranyl-hydroxybenzoate; 3''-Hydroxy-geranylhydroquinone; Deoxyshikonin; Dihydroechinofuran; Dihydroshikonofuran; Demethylmenaquinol; 2-Methoxy-6-all-trans-polyprenyl-1,4-benzoquinol; 5-Methoxy-2-methyl-3-(all-trans-polyprenyl)benzene-1,4-diol; 2,3-Epoxymenaquinone; 6-Geranylgeranyl-2-methylbenzene-1,4-diol; 6-Geranylgeranyl-2,3-dimethylbenzene-1,4-diol; 3-[(1-Carboxyvinyl)oxy]benzoate; 6-Amino-6-deoxyfutalosine; Demethylphylloquinol; 3-Demethylubiquinol; 2-Carboxy-1,4-naphthoquinone

The pathway described above: Ubiquinone and other terpenoid-quinone biosynthesis - Pseudomonas aeruginosa c7447m
KEGG pathway paec00130
Class: Metabolism > Metabolism of cofactors and vitamins

Ubiquinone (UQ), also called coenzyme Q, and plastoquinone (PQ) are electron carriers in oxidative phosphorylation and photosynthesis, respectively. The quinoid nucleus of ubiquinone is derived from the shikimate pathway; 4-hydroxybenzoate is directly formed from chorismate in bacteria, while it can be formed from either chorismate or tyrosine in yeast. The following biosynthesis of terpenoid moiety involves reactions of prenylation, decarboxylation, and three hydroxylations alternating with three methylations. The order of these reactions are somewhat different between bacteria and yeast. Phylloquinone (vitamin K1), menaquinone (vitamin K2), and tocopherol (vitamin E) are fat-soluble vitamins. Phylloquinone is a compound present in all photosynthetic plants serving as a cofactor for photosystem I-mediated electron transport. Menaquinone is an obligatory component of the electron-transfer pathway in bacteria.

Modules complete in this genome
  Ubiquinone biosynthesis, prokaryotes, chorismate (+ polyprenyl-PP) => ubiquinol (M00117)
  Ubiquinone biosynthesis, O2-independent, prokaryotes, chorismate (+ polyprenyl-PP) => ubiquinol (M00989)

Related pathways
  Oxidative phosphorylation; Phenylalanine, tyrosine and tryptophan biosynthesis; Terpenoid backbone biosynthesis
